# Valine, leucine and isoleucine biosynthesis - Glaesserella parasuis KL0318
KEGG pathway hpak00290
Organism: Glaesserella parasuis KL0318 (Prokaryotes > Bacteria > other Gammaproteobacteria > Glaesserella)
Genes are placed on KEGG's reference pathway by orthology. The organism may not use every step.
Class: Metabolism > Amino acid metabolism

## Valine/isoleucine biosynthesis, pyruvate => valine / 2-oxobutanoate => isoleucine (module M00019, complete in this genome)
1. Pyruvate => (S)-2-Acetolactate. (S)-2-Acetolactate + CO2 <=> 2 Pyruvate (R00226, EC 2.2.1.6). Catalysed by acetolactate synthase I/II/III large subunit: JT17_02880, JT17_03475; acetolactate synthase I/III small subunit: ilvH (JT17_03480); acetolactate synthase II small subunit: JT17_02875.
2. (S)-2-Acetolactate <=> 3-Hydroxy-3-methyl-2-oxobutanoic acid (R05071, EC 1.1.1.86). Catalysed by ketol-acid reductoisomerase: JT17_08540.
3. 3-Hydroxy-3-methyl-2-oxobutanoic acid <=> (R)-2,3-Dihydroxy-3-methylbutanoate. (R)-2,3-Dihydroxy-3-methylbutanoate + NADP+ <=> 3-Hydroxy-3-methyl-2-oxobutanoic acid + NADPH + H+ (R04440, EC 1.1.1.86). Catalysed by ketol-acid reductoisomerase: JT17_08540.
Alternative to steps 2-3: (S)-2-Acetolactate => (R)-2,3-Dihydroxy-3-methylbutanoate. (R)-2,3-Dihydroxy-3-methylbutanoate + NADP+ <=> (S)-2-Acetolactate + NADPH + H+ (R04439, EC 1.1.1.86). Catalysed by ketol-acid reductoisomerase: JT17_08540.
4. (R)-2,3-Dihydroxy-3-methylbutanoate => 3-Methyl-2-oxobutanoic acid. (R)-2,3-Dihydroxy-3-methylbutanoate <=> 3-Methyl-2-oxobutanoic acid + H2O (R04441, EC 4.2.1.9). Catalysed by dihydroxy-acid dehydratase: JT17_11175.
5. 3-Methyl-2-oxobutanoic acid => L-Valine. L-Valine + 2-Oxoglutarate <=> 3-Methyl-2-oxobutanoic acid + L-Glutamate (R01214, EC 2.6.1.42). Catalysed by branched-chain amino acid aminotransferase: JT17_04630.
6. New starting compound: 2-Oxobutanoate => (S)-2-Aceto-2-hydroxybutanoate. Pyruvate + 2-Oxobutanoate <=> (S)-2-Aceto-2-hydroxybutanoate + CO2 (R08648, EC 2.2.1.6). Catalysed by acetolactate synthase I/II/III large subunit: JT17_02880, JT17_03475; acetolactate synthase I/III small subunit: ilvH; acetolactate synthase II small subunit: JT17_02875.
7. (S)-2-Aceto-2-hydroxybutanoate <=> (R)-3-Hydroxy-3-methyl-2-oxopentanoate (R05069, EC 1.1.1.86). Catalysed by ketol-acid reductoisomerase: JT17_08540.
8. (R)-3-Hydroxy-3-methyl-2-oxopentanoate <=> (R)-2,3-Dihydroxy-3-methylpentanoate. (R)-2,3-Dihydroxy-3-methylpentanoate + NADP+ <=> (R)-3-Hydroxy-3-methyl-2-oxopentanoate + NADPH + H+ (R05068, EC 1.1.1.86). Catalysed by ketol-acid reductoisomerase: JT17_08540.
9. (R)-2,3-Dihydroxy-3-methylpentanoate => (S)-3-Methyl-2-oxopentanoic acid. (R)-2,3-Dihydroxy-3-methylpentanoate <=> (S)-3-Methyl-2-oxopentanoic acid + H2O (R05070, EC 4.2.1.9). Catalysed by dihydroxy-acid dehydratase: JT17_11175.
10. (S)-3-Methyl-2-oxopentanoic acid => L-Isoleucine. L-Isoleucine + 2-Oxoglutarate <=> (S)-3-Methyl-2-oxopentanoic acid + L-Glutamate (R02199, EC 2.6.1.42). Catalysed by branched-chain amino acid aminotransferase: JT17_04630.

## Leucine biosynthesis, 2-oxoisovalerate => 2-oxoisocaproate (module M00432, complete in this genome)
1. 3-Methyl-2-oxobutanoic acid + Acetyl-CoA => alpha-Isopropylmalate. alpha-Isopropylmalate + CoA <=> Acetyl-CoA + 3-Methyl-2-oxobutanoic acid + H2O (R01213, EC 2.3.3.13). Catalysed by 2-isopropylmalate synthase: JT17_05570.
2. alpha-Isopropylmalate <=> (2R,3S)-3-Isopropylmalate. alpha-Isopropylmalate <=> 2-Isopropylmaleate + H2O (R03968, EC 4.2.1.33). Catalysed by 3-isopropylmalate/(R)-2-methylmalate dehydratase large subunit: JT17_01910; 3-isopropylmalate/(R)-2-methylmalate dehydratase small subunit: leuD (JT17_01915). Then: (2R,3S)-3-Isopropylmalate <=> 2-Isopropylmaleate + H2O (R04001, EC 4.2.1.33). Catalysed by 3-isopropylmalate/(R)-2-methylmalate dehydratase large subunit: JT17_01910; 3-isopropylmalate/(R)-2-methylmalate dehydratase small subunit: leuD.
3. (2R,3S)-3-Isopropylmalate => 4-Methyl-2-oxopentanoate. (2R,3S)-3-Isopropylmalate + NAD+ <=> (2S)-2-Isopropyl-3-oxosuccinate + NADH + H+ (R04426, EC 1.1.1.85). Catalysed by 3-isopropylmalate dehydrogenase: JT17_03470. Then: 4-Methyl-2-oxopentanoate + CO2 <=> (2S)-2-Isopropyl-3-oxosuccinate (R01652). Non-enzymatic.

## Isoleucine biosynthesis, pyruvate => 2-oxobutanoate (module M00535, partly present)
1. Pyruvate => (R)-2-Methylmalate. Reaction R07399. No gene is listed for this step.
2. (R)-2-Methylmalate => 2-Methylmaleate. (R)-2-Methylmalate <=> 2-Methylmaleate + H2O (R03896, EC 4.2.1.35). Catalysed by 3-isopropylmalate/(R)-2-methylmalate dehydratase large subunit: JT17_01910; 3-isopropylmalate/(R)-2-methylmalate dehydratase small subunit: leuD.
3. 2-Methylmaleate => D-erythro-3-Methylmalate. 2-Methylmaleate + H2O <=> D-erythro-3-Methylmalate (R03898, EC 4.2.1.35). Catalysed by 3-isopropylmalate/(R)-2-methylmalate dehydratase large subunit: JT17_01910; 3-isopropylmalate/(R)-2-methylmalate dehydratase small subunit: leuD.
4. D-erythro-3-Methylmalate => 2-Oxobutanoate. 2-Oxobutanoate + CO2 + NADH + H+ <=> D-erythro-3-Methylmalate + NAD+ (R00994, EC 1.1.1.85). Catalysed by 3-isopropylmalate dehydrogenase: JT17_03470.

## Further reactions
L-Threonine => 2-Oxobutanoate. L-Threonine <=> 2-Oxobutanoate + Ammonia (R00996, EC 4.3.1.19). Catalysed by threonine dehydratase: JT17_09550.
3-Methyl-2-oxobutanoic acid <=> L-Valine. L-Valine + Pyruvate <=> 3-Methyl-2-oxobutanoic acid + L-Alanine (R01215, EC 2.6.1.66). Catalysed by alanine-synthesizing transaminase: JT17_08875.
L-Leucine <=> 4-Methyl-2-oxopentanoate. L-Leucine + 2-Oxoglutarate <=> 4-Methyl-2-oxopentanoate + L-Glutamate (R01090, EC 2.6.1.42). Catalysed by branched-chain amino acid aminotransferase: JT17_04630.

## Compounds on the reference map, across all species
Pyruvate; Acetyl-CoA; 2-Oxobutanoate; L-Leucine; 3-Methyl-2-oxobutanoic acid; L-Valine; L-Threonine; 4-Methyl-2-oxopentanoate; L-Isoleucine; (S)-3-Methyl-2-oxopentanoic acid; 2-Methylmaleate; alpha-Isopropylmalate; (R)-2-Methylmalate; 2-Isopropylmaleate; 3-Hydroxy-3-methyl-2-oxobutanoic acid; (2S)-2-Isopropyl-3-oxosuccinate; (R)-2,3-Dihydroxy-3-methylbutanoate; (2R,3S)-3-Isopropylmalate; (S)-2-Aceto-2-hydroxybutanoate; (R)-2,3-Dihydroxy-3-methylpentanoate; (S)-2-Acetolactate; D-erythro-3-Methylmalate; (R)-3-Hydroxy-3-methyl-2-oxopentanoate

## Modules complete in this genome
Valine/isoleucine biosynthesis, pyruvate => valine / 2-oxobutanoate => isoleucine (M00019)
Isoleucine biosynthesis, threonine => 2-oxobutanoate => isoleucine (M00570)
Leucine biosynthesis, 2-oxoisovalerate => 2-oxoisocaproate (M00432)

## Related pathways
Glycine, serine and threonine metabolism; Valine, leucine and isoleucine degradation; Pyruvate metabolism
